A KEGG organism pathway
Organism: Xanthomonas citri pv. citri UI7 (Prokaryotes > Bacteria > other Gammaproteobacteria > Xanthomonas)
Genes are placed on KEGG's reference pathway by orthology. The organism may not use every step.

[Interactions and regulation (reference wiring, genes placed by orthology)]
J159_02024 [ACSL] is linked to J159_02022 [rpfC] via cis-11-Methyl-2-dodecenoic acid.
J159_02022 [rpfC] activates J159_02021 [rpfG] by phosphorylation.
J159_02021 [rpfG] acts indirectly on J159_03684 [xagA], J159_03683 [xagB], J159_03682 [xagC] and J159_01940 [gmuG].
J159_02023 [rpfF] is linked to J159_02022 [rpfC] via cis-11-Methyl-2-dodecenoic acid.
J159_00603 [crp] induces expression of J159_03012 [zur].

[Genes]
J159_01878: RNA-binding protein Hfq [K03666]
J159_00596: anthranilate synthase, component I [K01657; EC 4.1.3.27]
J159_00598: anthranilate synthase, component II [K01658; EC 4.1.3.27]
J159_01124: 3-deoxy-D-arabinoheptulosonate-7-phosphate synthase [K01626; EC 2.5.1.54]
J159_00664: 3-deoxy-D-arabinoheptulosonate-7-phosphate synthase [K01626; EC 2.5.1.54]
J159_00881: Response regulators consisting of a CheY-like receiver domain and a winged-helix DNA-binding domain [K07667]
J159_03148: Response regulator containing a CheY-like receiver domain and an HTH DNA-binding domain [K07782]
J159_03719: Pectate lyase [K01728; EC 4.2.2.2]
J159_03146: Pectate lyase [K01728; EC 4.2.2.2]
J159_02532: Pectate lyase [K01728; EC 4.2.2.2]
J159_02023: Enoyl-CoA hydratase/carnithine racemase [K13816]
J159_00585: griselysin. Metallo peptidase. MEROPS family M04 [K20273]
J159_02024: Acyl-CoA synthetases (AMP-forming)/AMP-acid ligases II [K01897; EC 6.2.1.3]
J159_02022: Signal transduction histidine kinase [K10715; EC 2.7.13.3]
J159_02021: Response regulator containing a CheY-like receiver domain and an HD-GYP domain [K13815]
J159_00603: cAMP-binding protein - catabolite gene activator and regulatory subunit of cAMP-dependent protein kinase [K10914]
J159_03012: zinc uptake regulator, Fur family [K09823]
J159_03684: hypothetical protein [K20326]
J159_03683: Glycosyltransferase [K20327]
J159_03682: hypothetical protein [K20328]
J159_01940: Cellulase (glycosyl hydrolase family 5) [K01218; EC 3.2.1.78]
J159_03942: GTP cyclohydrolase II [K01497; EC 3.5.4.25]
J159_00866: diaminohydroxyphosphoribosylaminopyrimidine deaminase [K11752; EC 3.5.4.26, 1.1.1.193]
J159_03008: efflux transporter, outer membrane factor (OMF) lipoprotein, NodT family [K18139]
J159_00980: ABC-type dipeptide transport system, periplasmic component [K02035]
J159_00981: ABC-type dipeptide/oligopeptide/nickel transport systems, permease component [K02033]
J159_00982: ABC-type dipeptide/oligopeptide/nickel transport systems, permease component [K02034]
J159_00984: ATPase component of various ABC-type transport systems, containing duplicated ATPase [K02031]
J159_04505: protein translocase subunit yidC [K03217]
J159_03702: Subtilisin-like serine protease [K14645; EC 3.4.21.-]
J159_03704: Subtilisin-like serine protease [K14645; EC 3.4.21.-]
J159_01051: Subtilisin-like serine protease [K14645; EC 3.4.21.-]
J159_01052: Subtilisin-like serine protease [K14645; EC 3.4.21.-]
J159_01053: Subtilisin-like serine protease [K14645; EC 3.4.21.-]
J159_01082: protein translocase subunit secE/sec61 gamma [K03073]
J159_02869: protein translocase subunit secG [K03075]
J159_01116: protein translocase subunit secY/sec61 alpha [K03076]
J159_02674: protein translocase subunit yajC [K03210]
J159_00910: protein translocase subunit secA [K03070; EC 7.4.2.8]
J159_02718: signal recognition particle-docking protein FtsY [K03110]
J159_00336: protein translocase subunit secB [K03071]
J159_01427: signal recognition particle subunit FFH/SRP54 (srp54) [K03106; EC 3.6.5.4]
J159_01147: phospholipase C, phosphocholine-specific, Pseudomonas-type [K01114; EC 3.1.4.3]
J159_03317: phospholipase C, phosphocholine-specific, Pseudomonas-type [K01114; EC 3.1.4.3]

The pathway described above: Quorum sensing - Xanthomonas citri pv. citri UI7
KEGG pathway xcu02024
Class: Cellular Processes > Cellular community - prokaryotes
